One subsystem of SRR9220611.asm1 (Gibbons-Lab/2021_microbiome_course_data), a genome-scale metabolic model of an organism or community that the file does not name: 47 reactions and 19 genes.
The model file names no subsystems; reactions are grouped by the subsystem or pathway that their identifiers have in BiGG, VMH, KEGG or MetaCyc, so a group may be only a fragment of its pathway.

1. Adenylate kinase (Inorganic triphosphate), EC 2.7.4.3
   AMP + Inorganic triphosphate <=> ADP + Diphosphate  (cytosol)
   Genes: k141_108_21
   MetaNetX MNXR95451

2. Adenylate kinase (Inorganic triphosphate)
   AMP + Inorganic triphosphate <=> ADP + Diphosphate  (cytosol)
   Genes: k141_108_21

3. NCAIR synthetase and NCAIR mutase
   5-amino-1-(5-phospho-D-ribosyl)imidazole + ATP + Bicarbonate => 5-amino-1-(5-phospho-D-ribosyl)imidazole-4-carboxylate + ADP + H+ + Phosphate  (cytosol)
   Genes: k141_106_23 and k141_106_24

4. ATP pyridoxal 5'-phosphotransferase
   ATP + Pyridoxamine => ADP + Pyridoxamine 5'-phosphate + H+  (cytosol)
   Genes: k141_59_151

5. Carbamate kinase
   ATP + CO2 + Ammonium => ADP + Carbamoyl phosphate + 2 H+  (cytosol)
   Genes: k141_71_281

6. Aspartate carbamoyltransferase
   L-Aspartate + Carbamoyl phosphate => N-Carbamoyl-L-aspartate + H+ + Phosphate  (cytosol)
   Genes: k141_79_15

7. DTTP cytidine 5'-phosphotransferase
   Cytidine + DTTP <=> CMP + DTDP + H+  (cytosol)
   Genes: k141_59_182

8. CTP synthase  NH3, EC 6.3.4.2
   ATP + Ammonium + UTP => ADP + CTP + 2 H+ + Phosphate  (cytosol)
   Genes: k141_71_386
   Rhea 16597, 16598; KEGG R00571; MetaNetX MNXR96944

9. Cytidine kinase (ATP)
   ATP + Cytidine => ADP + CMP + H+  (cytosol)
   Genes: k141_59_182

10. Cytidine kinase (GTP)
   Cytidine + GTP => CMP + GDP + H+  (cytosol)
   Genes: k141_59_182

11. Cytidylate kinase (dCMP,dGTP)
   Cytidine + DGTP <=> CMP + DGDP + H+  (cytosol)
   Genes: k141_59_182

12. DATP cytidine 5'-phosphotransferase
   Cytidine + DATP => CMP + DADP + H+  (cytosol)
   Genes: k141_59_182

13. DATP uridine 5'-phosphotransferase
   DATP + Uridine => DADP + UMP + H+  (cytosol)
   Genes: k141_59_182

14. DCTP cytidine 5'-phosphotransferase
   Cytidine + DCTP => CMP + DCDP + H+  (cytosol)
   Genes: k141_59_182

15. DGTP uridine 5'-phosphotransferase
   DGTP + Uridine => DGDP + UMP + H+  (cytosol)
   Genes: k141_59_182

16. Dihydoorotic acid dehydrogenase NAD
   (S)-Dihydroorotate + NAD+ => H+ + NADH + Orotate  (cytosol)
   Genes: k141_13_70

17. Deoxyribokinase
   ATP + Deoxyribose => 2-Deoxy-D-ribose 5-phosphate + ADP + H+  (cytosol)
   Genes: k141_62_4

18. DTTP uridine 5'-phosphotransferase
   DTTP + Uridine => DTDP + UMP + H+  (cytosol)
   Genes: k141_59_182

19. DUTP cytidine 5'-phosphotransferase
   Cytidine + DUTP => CMP + DUDP + H+  (cytosol)
   Genes: k141_59_182

20. DUTP diphosphatase
   DUTP + H2O => DUMP + Diphosphate + H+  (cytosol)
   Genes: k141_83_55

21. 5'-nucleotidase (dUMP)
   DUMP + H2O => Deoxyuridine + Phosphate  (cytosol)
   Genes: k141_57_75

22. Deoxyuridine phosphorylase
   Deoxyuridine + Phosphate <=> 2-Deoxy-D-ribose 1-phosphate + Uracil  (cytosol)
   Genes: k141_79_153 or k141_79_155

23. Purine-nucleoside phosphorylase (Deoxyadenosine)
   Deoxyadenosine + Phosphate <=> 2-Deoxy-D-ribose 1-phosphate + Adenine  (cytosol)
   Genes: k141_79_155

24. Purine-nucleoside phosphorylase (Deoxyguanosine)
   Deoxyguanosine + Phosphate <=> 2-Deoxy-D-ribose 1-phosphate + Guanine  (cytosol)
   Genes: k141_79_155

25. Purine-nucleoside phosphorylase (Deoxyinosine)
   Deoxyinosine + Phosphate <=> 2-Deoxy-D-ribose 1-phosphate + Hypoxanthine  (cytosol)
   Genes: k141_79_155

26. Purine-nucleoside phosphorylase (Inosine)
   Inosine + Phosphate <=> Hypoxanthine + Alpha-D-Ribose 1-phosphate  (cytosol)
   Genes: k141_79_155

27. Purine-nucleoside phosphorylase (Adenosine)
   Adenosine + Phosphate <=> Adenine + Alpha-D-Ribose 1-phosphate  (cytosol)
   Genes: k141_79_155

28. Purine-nucleoside phosphorylase (Xanthosine)
   Phosphate + Xanthosine <=> Alpha-D-Ribose 1-phosphate + Xanthine  (cytosol)
   Genes: k141_79_155

29. Pyrimidine-nucleoside phosphorylase (cytosine)
   Cytidine + Phosphate <=> Cytosine + Alpha-D-Ribose 1-phosphate  (cytosol)
   Genes: k141_79_153

30. DUTP uridine 5'-phosphotransferase
   DUTP + Uridine => DUDP + UMP + H+  (cytosol)
   Genes: k141_59_182

31. Glutamyl-tRNA synthetase
   ATP + L-Glutamate + TRNA (Glu) => AMP + L-Glutamyl-tRNA(Glu) + Diphosphate  (cytosol)
   Genes: k141_105_54

32. 5-Methylcytosine aminohydrolase, EC 3.5.4.1
   5-Methylcytosine + H2O + H+ => Ammonium + Thymine  (cytosol)
   Genes: k141_85_53 or k141_94_112
   Rhea 30759, 30760; KEGG R01411; MetaNetX MNXR101425

33. Nucleoside triphosphate pyrophosphorylase (ditp)
   DITP(4-) + H2O => DIMP C10H12N4O7P + Diphosphate + H+  (cytosol)
   Genes: k141_71_195

34. Nucleoside triphosphate pyrophosphorylase (xtp)
   H2O + XTP => Diphosphate + Xanthosine 5'-phosphate + H+  (cytosol)
   Genes: k141_71_195

35. Nucleoside triphosphate pyrophosphorylase (dgtp)
   DGTP + H2O => DGMP + Diphosphate + H+  (cytosol)
   Genes: k141_71_195

36. Nucleoside triphosphate pyrophosphorylase (gtp)
   GTP + H2O => GMP + Diphosphate + H+  (cytosol)
   Genes: k141_71_195

37. Nucleoside triphosphate pyrophosphorylase (utp)
   H2O + UTP => Diphosphate + UMP + H+  (cytosol)
   Genes: k141_71_195

38. Nucleoside triphosphate pyrophosphorylase (itp)
   H2O + ITP => IMP + Diphosphate + H+  (cytosol)
   Genes: k141_71_195

39. Purine-nucleoside phosphorylase (Guanosine)
   Guanosine + Phosphate => Guanine + Alpha-D-Ribose 1-phosphate  (cytosol)
   Genes: k141_79_155

40. Pyrimidine-nucleoside phosphorylase (uracil)
   Phosphate + Uridine => Alpha-D-Ribose 1-phosphate + Uracil  (cytosol)
   Genes: k141_79_153

41. UTP cytidine 5'-phosphotransferase
   Cytidine + UTP => CMP + UDP + H+  (cytosol)
   Genes: k141_59_182

42. DCTP uridine 5'-phosphotransferase
   DCTP + Uridine => DCDP + UMP + H+  (cytosol)
   Genes: k141_59_182

43. UTP uridine 5'-phosphotransferase
   Uridine + UTP => UDP + UMP + H+  (cytosol)
   Genes: k141_59_182

44. Uridine kinase (ATP:Uridine)
   ATP + Uridine => ADP + UMP + H+  (cytosol)
   Genes: k141_59_182

45. Uridine kinase (GTP:Uridine)
   GTP + Uridine => GDP + UMP + H+  (cytosol)
   Genes: k141_59_182

46. Uridine kinase (ITP:Uridine)
   ITP + Uridine => IDP + UMP + H+  (cytosol)
   Genes: k141_59_182

47. ITP cytidine 5'-phosphotransferase
   Cytidine + ITP => CMP + IDP + H+  (cytosol)
   Genes: k141_88_43

Subsystem: Nucleotide Metabolism